Cardiolipin Biosynthesis CL(20:4(8Z,11Z,14Z,17Z)/20:1(11Z)/18:2(9Z,12Z)/18:2(9Z,12Z)) (SMP0029812, PW030689)

Organism: Homo sapiens
Category: Metabolic

Summary:
Cardiolipin (CL) is an important component of the inner mitochondrial membrane where it constitutes about 20% of the total lipid composition. It is essential for the optimal function of numerous enzymes that are involved in mitochondrial energy metabolism. (Wikipedia) Cardiolipin biosynthesis occurs mainly in the mitochondria, but there also exists an alternative synthesis route for CDP-diacylglycerol that takes place in the endoplasmic reticulum. This second route may supplement this pathway. All membrane-localized enzymes are coloured dark green in the image. First, dihydroxyacetone phosphate (or glycerone phosphate) from glycolysis is used by the cytosolic enzyme glycerol-3-phosphate dehydrogenase [NAD(+)] to synthesize sn-glycerol 3-phosphate. Second, the mitochondrial outer membrane enzyme glycerol-3-phosphate acyltransferase esterifies an acyl-group to the sn-1 position of sn-glycerol 3-phosphate to form 1-acyl-sn-glycerol 3-phosphate (lysophosphatidic acid or LPA). Third, the enzyme 1-acyl-sn-glycerol-3-phosphate acyltransferase converts LPA into phosphatidic acid (PA or 1,2-diacyl-sn-glycerol 3-phosphate) by esterifying an acyl-group to the sn-2 position of the glycerol backbone. PA is then transferred to the inner mitochondrial membrane to continue cardiolipin synthesis. Fourth, magnesium-dependent phosphatidate cytidylyltransferase catalyzes the conversion of PA into CDP-diacylglycerol. Fifth, CDP-diacylglycerol--glycerol-3-phosphate 3-phosphatidyltransferase synthesizes phosphatidylglycerophosphate (PGP). Sixth, phosphatidylglycerophosphatase and protein-tyrosine phosphatase dephosphorylates PGP to form phosphatidylglycerol (PG). Last, cardiolipin synthase catalyzes the synthesis of cardiolipin by transferring a phosphatidyl group from a second CDP-diacylglycerol to PG. It requires a divalent metal cation cofactor.

Proteins:
Phosphatidate cytidylyltransferase 2 (CDS2, O95674); Cardiolipin synthase (CRLS1, Q9UJA2); CDP-diacylglycerol--glycerol-3-phosphate 3-phosphatidyltransferase, mitochondrial (PGS1, Q32NB8); Glycerol-3-phosphate acyltransferase 1, mitochondrial (GPAM, Q9HCL2); Glycerol-3-phosphate dehydrogenase [NAD(+)], cytoplasmic (GPD1, P21695); Phosphatidylglycerophosphatase and protein-tyrosine phosphatase 1 (PTPMT1, Q8WUK0); 1-acyl-sn-glycerol-3-phosphate acyltransferase epsilon (AGPAT5, Q9NUQ2)

Metabolites:
CDP-DG(18:2(9Z,12Z)/18:2(9Z,12Z)); CDP-DG(20:4(8Z,11Z,14Z,17Z)/20:1(11Z)); CL(20:4(8Z,11Z,14Z,17Z)/20:1(11Z)/18:2(9Z,12Z)/18:2(9Z,12Z)); Coenzyme A; Cytidine monophosphate; Cytidine triphosphate; Dihydroxyacetone phosphate; Eicosatetraenoyl-CoA; Glycerol 3-phosphate; Gondoyl-CoA; Hydrogen Ion; LPA(20:4(8Z,11Z,14Z,17Z)/0:0); NAD; NADH; PA(20:4(8Z,11Z,14Z,17Z)/20:1(11Z)); PG(20:4(8Z,11Z,14Z,17Z)/20:1(11Z)); PGP(20:4(8Z,11Z,14Z,17Z)/20:1(11Z)); Phosphate; Pyrophosphate; Water

Steps:
1. NADH + Dihydroxyacetone phosphate + Hydrogen Ion => NAD + Glycerol 3-phosphate; catalysed by Glycerol-3-phosphate dehydrogenase [NAD(+)], cytoplasmic (GPD1)
2. Eicosatetraenoyl-CoA + Glycerol 3-phosphate => Coenzyme A + LPA(20:4(8Z,11Z,14Z,17Z)/0:0); catalysed by Glycerol-3-phosphate acyltransferase 1, mitochondrial (GPAM)
3. Gondoyl-CoA + LPA(20:4(8Z,11Z,14Z,17Z)/0:0) => Coenzyme A + PA(20:4(8Z,11Z,14Z,17Z)/20:1(11Z)); catalysed by 1-acyl-sn-glycerol-3-phosphate acyltransferase epsilon (AGPAT5)
4. Cytidine triphosphate + PA(20:4(8Z,11Z,14Z,17Z)/20:1(11Z)) => CDP-DG(20:4(8Z,11Z,14Z,17Z)/20:1(11Z)) + Pyrophosphate; catalysed by Phosphatidate cytidylyltransferase 2 (CDS2); EC 2.7.7.41
5. CDP-DG(20:4(8Z,11Z,14Z,17Z)/20:1(11Z)) + Glycerol 3-phosphate => Cytidine monophosphate + PGP(20:4(8Z,11Z,14Z,17Z)/20:1(11Z)); catalysed by CDP-diacylglycerol--glycerol-3-phosphate 3-phosphatidyltransferase, mitochondrial (PGS1); EC 2.7.8.5
6. Water + PGP(20:4(8Z,11Z,14Z,17Z)/20:1(11Z)) => PG(20:4(8Z,11Z,14Z,17Z)/20:1(11Z)) + Phosphate; catalysed by Phosphatidylglycerophosphatase and protein-tyrosine phosphatase 1 (PTPMT1)
7. PG(20:4(8Z,11Z,14Z,17Z)/20:1(11Z)) + CDP-DG(18:2(9Z,12Z)/18:2(9Z,12Z)) => Cytidine monophosphate + CL(20:4(8Z,11Z,14Z,17Z)/20:1(11Z)/18:2(9Z,12Z)/18:2(9Z,12Z)); catalysed by Cardiolipin synthase (CRLS1)

Linked pathways:
Glycolysis via Dihydroxyacetone phosphate

References:
PMID 16678169, PMID 21173190, PMID 22409430, PMID 18238778, PMID 16460752, PMID 24549054, PMID 7772607, PMID 14702039, PMID 17974005